AGORA2 Campylobacter jejuni subsp jejuni S3: Heme synthesis
Organism: Campylobacter jejuni subsp jejuni S3
8 reactions and 9 genes.

1. Ferrochelatase, Cytosol
   Fe2+ + Protoporphyrin → 2 proton + Protoheme  (cytosol)
   Genes: CJS3_RS02490
   MetaNetX MNXR70157

2. glutamate-1-semialdehyde aminotransferase, EC 5.4.3.8
   L-Glutamate 1-semialdehyde ⇌ 5-Amino-4-oxopentanoate  (cytosol)
   Genes: CJS3_RS04435
   MetaNetX MNXR2422

3. Porphobilinogen Synthase, EC 4.2.1.24
   2 5-Amino-4-oxopentanoate → 2 Water + proton + Porphobilinogen  (cytosol)
   Genes: CJS3_RS05140
   Rhea 24067; KEGG R00036; MetaNetX MNXR103095

4. Hydroxymethylbilane Synthase, EC 2.5.1.61, 4.3.1.8
   Water + 4 Porphobilinogen → Hydroxymethylbilane + 4 Ammonium  (cytosol)
   Genes: CJS3_RS02685
   Rhea 13188; KEGG R00084; MetaNetX MNXR100658

5. Uroporphyrinogen-Iii Synthase, EC 4.2.1.75
   Hydroxymethylbilane → Water + Uroporphyrinogen III  (cytosol)
   Genes: (CJS3_RS05560 or WP_002859147.1) or WP_011049973.1
   KEGG R03165; MetaNetX MNXR105139

6. Uroporphyrinogen Decarboxylase (Uroporphyrinogen Iii), EC 4.1.1.37
   4 proton + Uroporphyrinogen III → 4 Carbon dioxide + Coproporphyrinogen III  (cytosol)
   Genes: CJS3_RS06345
   KEGG R03197; MetaNetX MNXR105140

7. Coproporphyrinogen Oxidase (O2 Required), EC 1.3.3.3
   Coproporphyrinogen III + 2 proton + O2 → 2 Carbon dioxide + 2 Water + Protoporphyrinogen IX  (cytosol)
   Genes: CJS3_RS02855
   Rhea 18260; KEGG R03220; MetaNetX MNXR96880

8. uroporphyrinogen decarboxylase (uroporphyrinogen I), EC 4.1.1.37
   UroporphyrinogenI + 4 proton → 4 Carbon dioxide + Coproporphyrinogen I  (cytosol)
   Genes: CJS3_RS06345
   MetaNetX MNXR5289